Pathway: Ubiquitin mediated proteolysis - Clavispora lusitaniae ATCC 42720
KEGG pathway clu04120
Organism: Clavispora lusitaniae ATCC 42720 (Eukaryotes > Fungi > Ascomycetes > Pichiomycetes)
The steps and any description are KEGG's general ones. This genome's genes are matched to them by orthology.
Class: Genetic Information Processing > Folding, sorting and degradation

Protein ubiquitination plays an important role in eukaryotic cellular processes. It mainly functions as a signal for 26S proteasome dependent protein degradation. The addition of ubiquitin to proteins being degraded is performed by a reaction cascade consisting of three enzymes, named E1 (ubiquitin activating enzyme), E2 (ubiquitin conjugating enzyme), and E3 (ubiquitin ligase). Each E3 has specificity to its substrate, or proteins to be targeted by ubiquitination. Many E3s are discovered in eukaryotes and they are classified into four types: HECT type, U-box type, single RING-finger type, and multi-subunit RING-finger type. Multi-subunit RING-finger E3s are exemplified by cullin-Rbx E3s and APC/C. They consist of a RING-finger-containing subunit (RBX1 or RBX2) that functions to bind E2s, a scaffold-like cullin molecule, adaptor proteins, and a target recognizing subunit that binds substrates.

Genes
CLUG_05273: ubiquitin [K08770]
CLUG_03584: ubiquitin [K02977]
CLUG_04188: ubiquitin-activating enzyme E1 1 [K03178; EC 6.2.1.45]
CLUG_00777: hypothetical protein [K10684; EC 6.2.1.45]
CLUG_03541: hypothetical protein [K10685; EC 6.2.1.45]
CLUG_01568: hypothetical protein [K10686; EC 6.2.1.64]
CLUG_00085: ubiquitin-conjugating enzyme E2-20 kDa [K10573; EC 2.3.2.23]
CLUG_05769: ubiquitin-conjugating enzyme E2 4 [K06689; EC 2.3.2.23]
CLUG_02199: hypothetical protein [K04555; EC 2.3.2.23]
CLUG_00094: hypothetical protein [K10576; EC 2.3.2.23]
CLUG_02841: hypothetical protein [K10577]
CLUG_00940: hypothetical protein [K04554; EC 2.3.2.23]
CLUG_05206: hypothetical protein [K04649; EC 2.3.2.23]
CLUG_00847: hypothetical protein [K10580; EC 2.3.2.23]
CLUG_05924: hypothetical protein [K02207; EC 2.3.2.23]
CLUG_00202: hypothetical protein [K10688; EC 2.3.2.23, 2.3.2.25]
CLUG_01778: hypothetical protein [K10589; EC 2.3.2.26]
CLUG_05412: hypothetical protein [K10590; EC 2.3.2.26]
CLUG_02418: hypothetical protein [K10591; EC 2.3.2.26]
CLUG_01571: hypothetical protein [K10592; EC 2.3.2.26]
CLUG_01961: hypothetical protein [K10597; EC 2.3.2.27]
CLUG_02570: hypothetical protein [K09561; EC 2.3.2.27]
CLUG_00213: hypothetical protein [K10599; EC 2.3.2.27]
CLUG_03626: hypothetical protein [K04706; EC 2.3.2.-]
CLUG_00621: hypothetical protein [K10601; EC 2.3.2.27]
CLUG_05639: hypothetical protein [K10601; EC 2.3.2.27]
CLUG_04212: hypothetical protein [K03868; EC 2.3.2.32]
CLUG_01999: hypothetical protein [K03347]
CLUG_05863: hypothetical protein [K03094]
CLUG_00667: hypothetical protein [K03361]
CLUG_01441: hypothetical protein [K10259]
CLUG_01905: hypothetical protein [K03360]
CLUG_01416: hypothetical protein [K03872]
CLUG_05287: hypothetical protein [K03869]
CLUG_03733: hypothetical protein [K10609]
CLUG_02405: hypothetical protein [K10570]
CLUG_02269: hypothetical protein [K03358]
CLUG_01449: hypothetical protein [K03349]
CLUG_01884: hypothetical protein [K03363]
CLUG_00784: hypothetical protein [K03364]
CLUG_04474: hypothetical protein [K03348]
CLUG_03947: hypothetical protein [K03350]
CLUG_00726: hypothetical protein [K03351]
CLUG_02097: hypothetical protein [K03352]
CLUG_04505: hypothetical protein [K03353]
CLUG_01007: hypothetical protein [K03355]
CLUG_05874: hypothetical protein [K03357]
